# Tyrosine metabolism - Sulfolobus sp. S-194
KEGG pathway sull00350
Organism: Sulfolobus sp. S-194 (Prokaryotes > Archaea > Thermoproteota > Sulfolobus)
Derived from the reference map by orthology, which does not show that the pathway is active here.
Only part of this genome's gene assignments is listed here.
Class: Metabolism > Amino acid metabolism

## Reactions
* 3,4-Dihydroxyphenylethyleneglycol <=> 3,4-Dihydroxymandelaldehyde. 3,4-Dihydroxyphenylethyleneglycol + NAD+ <=> 3,4-Dihydroxymandelaldehyde + NADH + H+ (R04880, EC 1.1.1.1). Catalysed by alcohol dehydrogenase: EWF20_11165; alcohol dehydrogenase, propanol-preferring: EWF20_00280, EWF20_00965, EWF20_01005, EWF20_01195.
